One subsystem of bsubtilis (hollowjellyfish0405/GEM-Analysis-gapseq-AlphaGEM-Zebrafish), a genome-scale metabolic model of an organism or community that the file does not name: 21 reactions and 1 gene.

1. CDP-choline:1,2-diacyl-sn-glycerol cholinephosphotransferase, EC 2.7.8.2, 2.7.8.16
   CDPcholine + 1,2-Diacyl-sn-glycerol -> H+ + CMP + Lecithin  (cytosol)
   Genes: sp_O34753_O34753
   KEGG R01321; MetaNetX MNXR106923

2. Acyl-CoA:2-acyl-sn-glycerol-3-phosphate O-acyltransferase, EC 2.3.1.51
   Acyl-CoA + 2-Acyl-sn-glycerol 3-phosphate -> H+ + CoA + 1,2-diacyl-sn-glycerol 3-phosphate  (cytosol)
   KEGG R02242; MetaNetX MNXR107401

3. CDP-choline:1-alkyl-2-acetylglycerol cholinephosphotransferase, EC 2.7.8.2, 2.7.8.16
   CDPcholine + 1-Alkyl-2-acetyl-sn-glycerol <-> H+ + CMP + 2-Acetyl-1-alkyl-sn-glycero-3-phosphocholine  (cytosol)
   Genes: sp_O34753_O34753
   KEGG R04321; MetaNetX MNXR108810

4. CMP-N-trimethyl-2-aminoethylphosphonate:1,2-diacylglycerol cholinephosphotransferase, EC 2.7.8.2, 2.7.8.16
   1,2-Diacyl-sn-glycerol + CMP-2-trimethylaminoethylphosphonate <-> H+ + CMP + Diacylglyceryl-2-trimethylaminoethylphosphonate  (cytosol)
   Genes: sp_O34753_O34753
   KEGG R04922; MetaNetX MNXR109221

5. rxn07266, EC 2.7.8.2, 2.7.8.16
   CDPcholine + 1-Alkyl-2-acylglycerol <-> H+ + CMP + 1-Radyl-2-acyl-sn-glycero-3-phosphocholine  (cytosol)
   Genes: sp_O34753_O34753
   MetaNetX MNXR95531

6. 1-tetradecanoyl-sn-glycerol 3-phosphate O-acyltransferase (n-C12:0), EC 2.3.1.51
   H+ + Dodecanoyl-ACP + 1-dodecanoyl-sn-glycerol 3-phosphate -> ACP + 1,2-didodecanoyl-sn-glycerol 3-phosphate  (cytosol)

7. 1-tetradecanoyl-sn-glycerol 3-phosphate O-acyltransferase (n-C14:0), EC 2.3.1.51
   H+ + Myristoyl-ACP + 1-tetradecanoyl-sn-glycerol 3-phosphate <-> ACP + 1,2-ditetradecanoyl-sn-glycerol 3-phosphate  (cytosol)
   MetaNetX MNXR120588

8. 1-tetradec-7-enoyl-sn-glycerol 3-phosphate O-acyltransferase (n-C14:1), EC 2.3.1.51
   Tetradecenoyl-ACP + 1-tetradec-7-enoyl-sn-glycerol 3-phosphate -> ACP + 1,2-ditetradec-7-enoyl-sn-glycerol 3-phosphate  (cytosol)

9. 1-hexadecanoyl-sn-glycerol 3-phosphate O-acyltransferase (n-C16:0), EC 2.3.1.51
   Palmitoyl-ACP + 1-hexadecanoyl-sn-glycerol 3-phosphate -> ACP + 1,2-dihexadecanoyl-sn-glycerol 3-phosphate  (cytosol)

10. 1-hexadec-7-enoyl-sn-glycerol 3-phosphate O-acyltransferase (n-C16:1), EC 2.3.1.51
   Hexadecenoyl-ACP + 1-hexadec-9-enoyl-sn-glycerol 3-phosphate -> ACP + 1,2-dihexadec-9-enoyl-sn-glycerol 3-phosphate  (cytosol)

11. 1-octadecanoyl-sn-glycerol 3-phosphate O-acyltransferase (n-C18:0), EC 2.3.1.51
   H+ + Octadecanoyl-ACP + 1-octadecanoyl-sn-glycerol 3-phosphate -> ACP + 1,2-dioctadecanoyl-sn-glycerol 3-phosphate  (cytosol)

12. 1-octadec-7-enoyl-sn-glycerol 3-phosphate O-acyltransferase (n-C18:1), EC 2.3.1.51
   Octadecenoyl-ACP + 1-octadec-11-enoyl-sn-glycerol 3-phosphate -> ACP + 1,2-dioctadec-11-enoyl-sn-glycerol 3-phosphate  (cytosol)

13. palmitoyl-1-acylglycerol-3-phosphate O-acyltransferase, EC 2.3.1.51
   Palmitoyl-CoA + 1-hexadecanoyl-sn-glycerol 3-phosphate -> CoA + 1,2-dihexadecanoyl-sn-glycerol 3-phosphate  (cytosol)

14. myristoyl-1-acylglycerol-3-phosphate O-acyltransferase, EC 2.3.1.51
   H+ + Myristoyl-CoA + 1-tetradecanoyl-sn-glycerol 3-phosphate -> CoA + 1,2-ditetradecanoyl-sn-glycerol 3-phosphate  (cytosol)
   MetaNetX MNXR120587

15. stearoyl-1-acylglycerol-3-phosphate O-acyltransferase, EC 2.3.1.51
   H+ + strcoa + 1-octadecanoyl-sn-glycerol 3-phosphate -> CoA + 1,2-dioctadecanoyl-sn-glycerol 3-phosphate  (cytosol)

16. isoheptadecanoyl-1-acylglycerol-3-phosphate O-acyltransferase, EC 2.3.1.51
   fa11coa + 1-isoheptadecanoyl-sn-glycerol 3-phosphate -> H+ + CoA + 1,2-diisoheptadecanoyl-sn-glycerol 3-phosphate  (cytosol)

17. anteisoheptadecanoyl-1-acylglycerol-3-phosphate O-acyltransferase, EC 2.3.1.51
   fa12coa + 1-anteisoheptadecanoyl-sn-glycerol 3-phosphate -> H+ + CoA + 1,2-dianteisoheptadecanoyl-sn-glycerol 3-phosphate  (cytosol)

18. isotetradecanoyl-1-acylglycerol-3-phosphate O-acyltransferase, EC 2.3.1.51
   fa1coa + 1-isotetradecanoyl-sn-glycerol 3-phosphate -> H+ + CoA + 1,2-diisotetradecanoyl-sn-glycerol 3-phosphate  (cytosol)

19. isopentadecanoyl-1-acylglycerol-3-phosphate O-acyltransferase, EC 2.3.1.51
   fa3coa + 1-isopentadecanoyl-sn-glycerol 3-phosphate -> H+ + CoA + 1,2-diisopentadecanoyl-sn-glycerol 3-phosphate  (cytosol)

20. anteisopentadecanoyl-1-acylglycerol-3-phosphate O-acyltransferase, EC 2.3.1.51
   fa4coa + 1-anteisopentadecanoyl-sn-glycerol 3-phosphate -> H+ + CoA + 1,2-dianteisopentadecanoyl-sn-glycerol 3-phosphate  (cytosol)

21. isohexadecanoyl-1-acylglycerol-3-phosphate O-acyltransferase, EC 2.3.1.51
   fa6coa + 1-isohexadecanoyl-sn-glycerol 3-phosphate -> H+ + CoA + 1,2-diisohexadecanoyl-sn-glycerol 3-phosphate  (cytosol)

Subsystem: anandamide biosynthesis II